Path2Models BMID000000140901: Cyanoamino acid metabolism
Organism: Nitrosococcus oceani (strain ATCC 19707 / NCIMB 11848)
7 reactions and 13 genes.
The model assigns no subsystems; reactions are grouped by the KEGG pathway of their KEGG reaction, so a group may be only a fragment of its pathway. Arrows are two-way because the pipeline did not curate directions.

1. 5,10-Methylenetetrahydrofolate:glycine hydroxymethyltransferase, EC 2.1.2.1
   (6R)-5,10-methylenetetrahydrofolate + H2O + glycine ⇌ L-serine + (6S)-5,6,7,8-tetrahydrofolate  (intracellular)
   Genes: Noc_2027 or Noc_0500 or MetaCyc_GCI3_2060_MONOMER
   KEGG R00945

2. alpha-Aminopropiononitrile aminohydrolase, EC 3.5.5.1
   H(+) + 2 H2O + alpha-aminopropionitrile ⇌ NH4(+) + alanine  (intracellular)
   Genes: Noc_2655
   KEGG R03542

3. gamma-Amino-gamma-cyanobutanoate aminohydrolase, EC 3.5.5.1
   2 H2O + gamma-Amino-gamma-cyanobutanoate ⇌ NH4(+) + glutamate(1-)  (intracellular)
   Genes: Noc_2655
   KEGG R01887

4. L-aspartate:ammonia ligase (AMP-forming), EC 6.3.1.1, 6.3.5.4
   H(+) + diphosphate(3-) + AMP + L-asparagine zwitterion ⇌ NH4(+) + ATP + L-aspartate(1-)  (intracellular)
   Genes: Noc_0777 or Noc_1965 or Noc_1975 or Noc_2478 or MetaCyc_GCI3_784_MONOMER or MetaCyc_GCI3_1997_MONOMER or MetaCyc_GCI3_2007_MONOMER or MetaCyc_GCI3_2522_MONOMER
   KEGG R00483

5. L-Asparagine amidohydrolase, EC 3.5.1.1, 3.5.1.38, 3.5.5.4
   NH4(+) + L-aspartate(1-) ⇌ L-asparagine zwitterion + H2O  (intracellular)
   Genes: Noc_0777 or Noc_1965 or Noc_1975 or Noc_2478
   KEGG R00485

6. (5-Glutamyl)-peptide:amino-acid 5-glutamyltransferase, EC 2.3.2.2
   H2O + gamma-Glutamyl-beta-cyanoalanine ⇌ H(+) + 3-cyano-L-alaninate + L-glutamate  (intracellular)
   Genes: Noc_0769
   KEGG R03970

7. gamma-Glutamyl-beta-aminopropiononitrile amidohydrolase, EC 2.3.2.2
   H2O + gamma-glutamyl-beta-aminopropiononitrile ⇌ β-aminopropionitrile + L-glutamate  (intracellular)
   Genes: Noc_0769
   KEGG R03971